One subsystem of FNEB6-bin-1 (celawson87/reverseEcology), a genome-scale metabolic model of an organism or community that the file does not name: 10 reactions and 10 genes.
The model file names no subsystems; reactions are grouped by the subsystem or pathway that their identifiers have in BiGG, VMH, KEGG or MetaCyc, so a group may be only a fragment of its pathway.

1. Deamido-NAD+:L-glutamine amido-ligase (AMP-forming), EC 6.3.5.1
   H2O + ATP + L-Glutamine + Deamido-NAD -> NAD + PPi + AMP + L-Glutamate + 2 H+  (cytosol)
   Genes: FNEB6-bin-1_CDS_2687

2. N-Ribosylnicotinamide:orthophosphate ribosyltransferase, EC 2.4.2.1
   Phosphate + N-Ribosylnicotinamide <-> H+ + Nicotinamide + Ribose 1-phosphate  (cytosol)
   Genes: FNEB6-bin-1_CDS_2720

3. Nicotinate D-ribonucleoside:orthophosphate ribosyltransferase, EC 2.4.2.1
   Phosphate + Nicotinate D-ribonucleoside <-> H+ + Niacin + Ribose 1-phosphate  (cytosol)
   Genes: FNEB6-bin-1_CDS_2720

4. NADPH:NAD+ oxidoreductase (B-specific), EC 1.6.1.1, 1.6.1.2, 1.6.1.3
   NAD + NADPH <-> NADH + NADP  (cytosol)
   Genes: (FNEB6-bin-1_CDS_2205 or FNEB6-bin-1_CDS_2206) or FNEB6-bin-1_CDS_2207

5. ATP:N-ribosylnicotinamide 5'-phosphotransferase, EC 2.7.1.22
   ATP + N-Ribosylnicotinamide <-> ADP + H+ + Nicotinamide ribonucleotide  (cytosol)
   Genes: FNEB6-bin-1_CDS_2478

6. ATP:NAD+ 2'-phosphotransferase, EC 2.7.1.23
   ATP + NAD <-> NADP + ADP + H+  (cytosol)
   Genes: FNEB6-bin-1_CDS_2801

7. L aspartate oxygen oxidoreductase, EC 1.4.3.16
   O2 + L-Aspartate -> H2O2 + H+ + Iminoaspartate  (cytosol)
   Genes: FNEB6-bin-1_CDS_1624

8. glycerone phosphate iminosuccinate alkyltransferase cyclizing, EC 2.5.1.72
   Glycerone-phosphate + Iminoaspartate -> 2 H2O + Phosphate + Quinolinate  (cytosol)
   Genes: FNEB6-bin-1_CDS_2928

9. Nicotinate nucleotide pyrophosphate phosphoribosyltransferase carboxylating, EC 2.4.2.19
   H+ + PRPP + Quinolinate -> CO2 + PPi + Nicotinate ribonucleotide  (cytosol)
   Genes: FNEB6-bin-1_CDS_1623

10. deamido NAD ammonia ligase AMP forming, EC 6.3.1.5, 6.3.5.1
   ATP + NH3 + Deamido-NAD -> NAD + PPi + AMP + 2 H+  (cytosol)
   Genes: FNEB6-bin-1_CDS_2687

Subsystem: Nicotinate and nicotinamide metabolism